2121.6 (emmamglass/ProbioticsAndWomensHealth): Glycolysis / Gluconeogenesis
Organism: Metamycoplasma orale
13 reactions and 14 genes.
The model file names no subsystems; reactions are grouped by the subsystem or pathway that their identifiers have in BiGG, VMH, KEGG or MetaCyc, so a group may be only a fragment of its pathway.
The model names genes by KEGG entries, such as mhyv:MHSN_00345. These are probably homologs, not this organism's own genes.

1. (S)-Lactate:NAD+ oxidoreductase, EC 1.1.1.27
   NAD + L-Lactate <-> NADH + Pyruvate + H+  (cytosol)
   Genes: mhyv:MHSN_00345

2. ATP:pyruvate 2-O-phosphotransferase, EC 2.7.1.40
   ADP + Phosphoenolpyruvate + H+ <-> ATP + Pyruvate  (cytosol)
   Genes: mhyv:MHSN_00220

3. 2-Phospho-D-glycerate 2,3-phosphomutase, EC 5.4.2.1, 5.4.2.11, 5.4.2.12
   3-Phosphoglycerate <-> 2-Phospho-D-glycerate  (cytosol)
   Genes: mcan:MCAN360_0288

4. 14-3-2-protein, EC 4.2.1.11
   2-Phospho-D-glycerate <-> Phosphoenolpyruvate + H2O  (cytosol)
   Genes: mhyv:MHSN_02335 or mpho:DA803_00475 or mcan:MCAN360_0399

5. 1,6-Diphosphofructose aldolase, EC 4.1.2.13
   1,6-di-O-phosphonato-beta-D-fructofuranose <-> Glycerone-phosphate + Glyceraldehyde3-phosphate  (cytosol)
   Genes: mhn:MHP168_014 or mpho:DA803_01295

6. Triosephosphate Isomerase, EC 5.3.1.1
   Glyceraldehyde3-phosphate <-> Glycerone-phosphate  (cytosol)
   Genes: mho:MHO_2400

7. 3-phosphoglyceraldehyde dehydrogenase, EC 1.2.1.12, 1.2.1.59
   NAD + Phosphate + Glyceraldehyde3-phosphate <-> NADH + H+ + 1,3-Bisphospho-D-glycerate  (cytosol)
   Genes: mhyv:MHSN_01530

8. 3-PGK, EC 2.7.2.3
   ATP + 3-Phosphoglycerate <-> 1,3-Bisphospho-D-glycerate + ADP  (cytosol)
   Genes: mhyv:MHSN_02470

9. Protein-N(pai)-phosphohistidine:sugar N(pai)-phosphotransferase, EC 2.7.1.69
   Protein N-pros-phosphohistidine + ALPHA-D-GLUCOSE <-> Protein histidine + 6-O-phosphonato-alpha-D-glucopyranose  (cytosol)
   Genes: mhj:MHJ_0591

10. RXN-6182, EC 5.3.1.9
   6-O-phosphonato-alpha-D-glucopyranose <-> 6-O-phosphonato-beta-D-fructofuranose  (cytosol)
   Genes: mhyv:MHSN_00350

11. Phosphoglucomutase, EC 5.4.2.2, 5.4.2.5
   Glucose-1-phosphate <-> D-glucose-6-phosphate  (cytosol)
   Genes: mhyv:MHSN_01570

12. Glucose-6-Phosphate Isomerase, EC 5.1.3.15, 5.3.1.9
   D-glucose-6-phosphate <-> beta-D-Glucose 6-phosphate  (cytosol)
   Genes: mhyv:MHSN_00350

13. Glucose-6-Phosphate Isomerase, EC 5.3.1.9
   beta-D-Glucose 6-phosphate <-> D-fructose-6-phosphate  (cytosol)
   Genes: mhyv:MHSN_00350

Genes: mhyv:MHSN_00345, mcan:MCAN360_0288, mhyv:MHSN_02335, mpho:DA803_00475, mcan:MCAN360_0399, mhn:MHP168_014, mpho:DA803_01295, mhyv:MHSN_02470, mhyv:MHSN_00220, mho:MHO_2400, mhyv:MHSN_00350, mhyv:MHSN_01530, mhj:MHJ_0591, mhyv:MHSN_01570